Cardiolipin Biosynthesis CL(a-13:0/20:0/i-20:0/25:0) (SMP0711380)

Organism: Rattus norvegicus
Category: Metabolite Pathway / Metabolic
Propagated by homology from SMP0245990

Summary:
Cardiolipin (CL) is an important component of the inner mitochondrial membrane where it constitutes about 20% of the total lipid composition. It is essential for the optimal function of numerous enzymes that are involved in mitochondrial energy metabolism (Wikipedia). Cardiolipin biosynthesis occurs mainly in the mitochondria, but there also exists an alternative synthesis route for CDP-diacylglycerol that takes place in the endoplasmic reticulum. This second route may supplement this pathway. All membrane-localized enzymes are coloured dark green in the image. First, dihydroxyacetone phosphate (or glycerone phosphate) from glycolysis is used by the cytosolic enzyme glycerol-3-phosphate dehydrogenase [NAD(+)] to synthesize sn-glycerol 3-phosphate. Second, the mitochondrial outer membrane enzyme glycerol-3-phosphate acyltransferase esterifies an acyl-group to the sn-1 position of sn-glycerol 3-phosphate to form 1-acyl-sn-glycerol 3-phosphate (lysophosphatidic acid or LPA). Third, the enzyme 1-acyl-sn-glycerol-3-phosphate acyltransferase converts LPA into phosphatidic acid (PA or 1,2-diacyl-sn-glycerol 3-phosphate) by esterifying an acyl-group to the sn-2 position of the glycerol backbone. PA is then transferred to the inner mitochondrial membrane to continue cardiolipin synthesis. Fourth, magnesium-dependent phosphatidate cytidylyltransferase catalyzes the conversion of PA into CDP-diacylglycerol. Fifth, CDP-diacylglycerol--glycerol-3-phosphate 3-phosphatidyltransferase synthesizes phosphatidylglycerophosphate (PGP). Sixth, phosphatidylglycerophosphatase and protein-tyrosine phosphatase dephosphorylates PGP to form phosphatidylglycerol (PG). Last, cardiolipin synthase catalyzes the synthesis of cardiolipin by transferring a phosphatidyl group from a second CDP-diacylglycerol to PG. It requires a divalent metal cation cofactor.

References:
PMID 15057822, PMID 22673903, PMID 15489334, PMID 15632090